Path2Models BMID000000142585: genome-scale metabolic model of Mycobacterium tuberculosis CTRI-2
Generated automatically from KEGG and MetaCyc with the SuBliMinaL Toolbox for the Path2Models project (PMID 24180668). The file also holds 1013 placeholder transport steps without genes, one for each metabolite, which are not listed.

The model has 958 reactions, 1969 metabolites and 647 genes. Metabolites by compartment: intracellular 969, extracellular 967, biomass 33.
The model assigns no subsystems; reactions are grouped by the KEGG pathway of their KEGG reaction, so a group may be only a fragment of its pathway. Arrows are two-way because the pipeline did not curate directions.

Subsystems (reactions, genes):
- Purine metabolism: 74, 61
- Fatty acid biosynthesis: 47, 13
- Porphyrin and chlorophyll metabolism: 45, 30
- Pyrimidine metabolism: 41, 42
- Pyruvate metabolism: 38, 58
- Glycolysis / Gluconeogenesis: 37, 41
- Arginine and proline metabolism: 36, 34
- Carbon fixation pathways in prokaryotes: 30, 90
- Alanine, aspartate and glutamate metabolism: 30, 27
- Phenylalanine, tyrosine and tryptophan biosynthesis: 29, 20
- Methane metabolism: 28, 39
- Amino sugar and nucleotide sugar metabolism: 28, 28
- Cysteine and methionine metabolism: 28, 27
- Citrate cycle (TCA cycle): 26, 40
- Starch and sucrose metabolism: 26, 27
- Fatty acid degradation: 25, 41
- Glycine, serine and threonine metabolism: 24, 32
- Valine, leucine and isoleucine biosynthesis: 24, 14
- Valine, leucine and isoleucine degradation: 22, 55
- One carbon pool by folate: 22, 15
- Aminoacyl-tRNA biosynthesis: 22, 24
- Folate biosynthesis: 21, 19
- Reactions with no subsystem: 20, 52
- Carbon fixation in photosynthetic organisms: 19, 16
- Pentose phosphate pathway: 19, 18
- Propanoate metabolism: 19, 48
- Tyrosine metabolism: 19, 9
- Pantothenate and CoA biosynthesis: 19, 20
- Nicotinate and nicotinamide metabolism: 18, 16
- Glyoxylate and dicarboxylate metabolism: 17, 38
- Butanoate metabolism: 16, 65
- Terpenoid backbone biosynthesis: 16, 25
- Glycerophospholipid metabolism: 16, 18
- Nitrogen metabolism: 15, 19
- Lysine biosynthesis: 15, 13
- Glutathione metabolism: 14, 14
- Fatty acid elongation: 14, 36
- Peptidoglycan biosynthesis: 14, 10
- Fructose and mannose metabolism: 13, 13
- Galactose metabolism: 13, 13
- Sulfur metabolism: 13, 12
- Biosynthesis of unsaturated fatty acids: 12, 11
- Ubiquinone and other terpenoid-quinone biosynthesis: 12, 11
- Phenylalanine metabolism: 12, 39
- Tryptophan metabolism: 11, 44
- Histidine metabolism: 11, 13
- Cyanoamino acid metabolism: 10, 8
- Chlorocyclohexane and chlorobenzene degradation: 10, 5
- Riboflavin metabolism: 10, 7
- Thiamine metabolism: 9, 9
- Biotin metabolism: 9, 10
- Inositol phosphate metabolism: 8, 7
- Taurine and hypotaurine metabolism: 8, 11
- beta-Alanine metabolism: 8, 29
- Selenocompound metabolism: 8, 9
- Streptomycin biosynthesis: 8, 10
- Vitamin B6 metabolism: 8, 5
- Limonene and pinene degradation: 8, 25
- Steroid degradation: 8, 11
- Benzoate degradation: 7, 40
- Geraniol degradation: 7, 24
- D-Glutamine and D-glutamate metabolism: 6, 10
- Lipopolysaccharide biosynthesis: 6, 4
- Lysine degradation: 5, 37
- Aminobenzoate degradation: 5, 30
- Glycerolipid metabolism: 5, 5
- C5-Branched dibasic acid metabolism: 5, 10
- Xylene degradation: 5, 4
- Chloroalkane and chloroalkene degradation: 5, 5
- Pentose and glucuronate interconversions: 4, 4
- Polyketide sugar unit biosynthesis: 4, 5
- Lipoic acid metabolism: 4, 2
- Phenylpropanoid biosynthesis: 4, 2
- Glucosinolate biosynthesis: 3, 2
- Isoquinoline alkaloid biosynthesis: 3, 4
- Dioxin degradation: 3, 4
- Tropane, piperidine and pyridine alkaloid biosynthesis: 3, 4
- Ether lipid metabolism: 3, 4
- Carotenoid biosynthesis: 3, 1
- Synthesis and degradation of ketone bodies: 2, 12
- Steroid biosynthesis: 2, 1
- Biosynthesis of siderophore group nonribosomal peptides: 2, 2
- Novobiocin biosynthesis: 2, 4
- Styrene degradation: 2, 5
- Caprolactam degradation: 2, 25
- Fluorobenzoate degradation: 2, 2
- D-Alanine metabolism: 2, 2
- Toluene degradation: 2, 2
- Naphthalene degradation: 2, 2
- Nitrotoluene degradation: 2, 4
- Primary bile acid biosynthesis: 2, 2
- Retinol metabolism: 2, 2
- Ascorbate and aldarate metabolism: 1, 1
- Atrazine degradation: 1, 3
- Betalain biosynthesis: 1, 1
- Benzoxazinoid biosynthesis: 1, 1
- Butirosin and neomycin biosynthesis: 1, 1
- Biosynthesis of vancomycin group antibiotics: 1, 2
- Tetracycline biosynthesis: 1, 3
- Aflatoxin biosynthesis: 1, 3
- Arachidonic acid metabolism: 1, 2
- Linoleic acid metabolism: 1, 1
- Zeatin biosynthesis: 1, 1
- Caffeine metabolism: 1, 1
- Steroid hormone biosynthesis: 1, 1
- Biosynthesis of ansamycins: 1, 1

Biomass reaction BIOMASS_REACTION: glycine + L-tyrosine zwitterion + L-aspartate(1-) + L-lysinium(1+) + L-threonine zwitterion + L-isoleucine zwitterion + L-leucine zwitterion + L-valine zwitterion + L-argininium(1+) + L-asparagine zwitterion + glutamate(1-) + L-glutamine zwitterion + L-proline + L-histidine zwitterion + L-alanine zwitterion + L-serine + L-cysteine zwitterion + L-methionine zwitterion + L-phenylalanine + L-tryptophan zwitterion + AMP + GMP(3-) + CMP + UMP(2-) + dAMP + dGMP(2-) + dCMP(2-) + dTMP + glycogen + ATP => ADP + phosphate + biomass